Aromatic Compound degradation in an organism or community that the file does not name
Subsystem of SRR9222463.asm1 (Gibbons-Lab/2021_microbiome_course_data), a genome-scale metabolic model of an organism or community that the file does not name. It holds 6 reactions and 3 genes.
The model file names no subsystems; reactions are grouped by the subsystem or pathway that their identifiers have in BiGG, VMH, KEGG or MetaCyc, so a group may be only a fragment of its pathway.

1. Benzylsuccinate synthase (BZSS), EC 4.1.99.11
   Fumarate + Toluene <=> Benzylsuccinate  (cytosol)
   Genes: k79_50_47
   Rhea 10416, 10417; KEGG R05598; MetaNetX MNXR96369

2. 2-[hydroxy(phenyl)methyl]-succinyl-CoA dehydrogenase (HMPSCD)
   (Hydroxymethylphenyl)succinyl-CoA + Nicotinamide adenine dinucleotide <=> H+ + Nicotinamide adenine dinucleotide - reduced + O-Succinylbenzoyl-CoA  (cytosol)
   Genes: k79_169_16 and k79_183_13
   MetaNetX MNXR100668

3. Benzoylsuccinyl-CoA thiolase (BSCT)
   Coenzyme A + 4 H+ + O-Succinylbenzoyl-CoA <=> Benzoyl-CoA + Succinyl-CoA  (cytosol)
   MetaNetX MNXR96324

4. 4-hydroxybenzaldehyde dehydrogenase (VNDH_2), EC 1.2.1.28, 1.2.1.64
   4-Hydroxybenzaldehyde + H2O + Nicotinamide adenine dinucleotide <=> 4-Hydroxybenzoate + 2 H+ + Nicotinamide adenine dinucleotide - reduced  (cytosol)
   Rhea 20305, 20306; KEGG R01293; MetaNetX MNXR105209

5. Benzaldehyde dehydrogenase (BZDH), EC 1.2.1.28, 1.2.1.29
   Benzaldehyde + H2O + Nicotinamide adenine dinucleotide <=> Benzoate + 2 H+ + Nicotinamide adenine dinucleotide - reduced  (cytosol)
   Rhea 11840, 11841; KEGG R01419, R01486; MetaNetX MNXR96365

6. Benzoate CoA ligase (BCOALIG), EC 6.2.1.25
   ATP + Benzoate + Coenzyme A + 4 H+ => AMP + Benzoyl-CoA + Diphosphate  (cytosol)
   Rhea 10132, 10133; KEGG R01422; MetaNetX MNXR96223

Genes: k79_50_47, k79_169_16, k79_183_13